AGORA 1.03 Blautia producta DSM 2950: Glycine, serine, alanine, and threonine metabolism
Organism: Blautia producta DSM 2950
16 reactions and 27 genes.

1. aspartate kinase, irreversible (ASPKi)
   L-aspartate(1-) + ATP → 4-Phospho-L-aspartate + ADP  (cytosol)
   Genes: g.29565.CDS.467 or g.29565.CDS.3956

2. aspartate-semialdehyde dehydrogenase (ASAD), EC 1.2.1.11
   L-Aspartate 4-semialdehyde + Nicotinamide adenine dinucleotide phosphate + hydrogenphosphate ⇌ 4-Phospho-L-aspartate + proton + Nicotinamide adenine dinucleotide phosphate - reduced  (cytosol)
   Genes: g.29565.CDS.4168

3. Choline sulfate sulfohydrolase (CHOLSH), EC 3.1.6.6
   Choline sulfate + Water → Choline + proton + sulfate  (cytosol)
   Genes: g.29565.CDS.308 or g.29565.CDS.3369

4. homoserine dehydrogenase (NADH) (HSDx)
   L-homoserine + Nicotinamide adenine dinucleotide ⇌ L-Aspartate 4-semialdehyde + proton + Nicotinamide adenine dinucleotide - reduced  (cytosol)
   Genes: g.29565.CDS.5838 or g.29565.CDS.1534

5. homoserine dehydrogenase (NADPH) (HSDy), EC 1.1.1.3
   L-homoserine + Nicotinamide adenine dinucleotide phosphate ⇌ L-Aspartate 4-semialdehyde + proton + Nicotinamide adenine dinucleotide phosphate - reduced  (cytosol)
   Genes: g.29565.CDS.5838 or g.29565.CDS.1534

6. 3-Phospho-D-glycerateNAD+ 2-oxidoreductase (PGCDr)
   3-Phospho-D-glycerate + Nicotinamide adenine dinucleotide ⇌ 3-phosphonatooxypyruvate(3-) + proton + Nicotinamide adenine dinucleotide - reduced  (cytosol)
   Genes: g.29565.CDS.3823 or g.29565.CDS.4339 or g.29565.CDS.681 or g.29565.CDS.2203 or g.29565.CDS.1625 or g.29565.CDS.3068 or g.29565.CDS.4119 or g.29565.CDS.1523 or g.29565.CDS.4959

7. Phosphoserine Transaminase (PSERT), EC 2.6.1.52
   3-phosphonatooxypyruvate(3-) + L-glutamate(1-) → 2-Oxoglutarate + O-Phospho-L-serine  (cytosol)
   Genes: g.29565.CDS.4043

8. Phosphoserine Phosphatase (L-Serine) (PSP_L), EC 3.1.3.3
   Water + O-Phospho-L-serine → hydrogenphosphate + L-serine  (cytosol)
   Genes: g.29565.CDS.213

9. Glycine Hydroxymethyltransferase, Reversible (GHMT2r), EC 2.1.2.1
   L-serine + 5,6,7,8-Tetrahydrofolate ⇌ Glycine + Water + 5,10-Methylenetetrahydrofolate  (cytosol)
   Genes: g.29565.CDS.5092 or g.29565.CDS.3307

10. sarcosine oxidase (SARCOX), EC 1.5.3.1
   Water + O2 + Sarcosine → formaldehyde + Glycine + Hydrogen peroxide  (cytosol)
   Genes: g.29565.CDS.855 and unknown gene

11. d_Serine deaminase (SERD_D), EC 4.3.1.18
   D-serine → Ammonium + pyruvate  (cytosol)
   Genes: g.29565.CDS.5220

12. Threonine Synthase (THRS), EC 4.2.3.1
   Water + O-phosphonato-L-homoserine(2-) → hydrogenphosphate + L-threonine  (cytosol)
   Genes: g.29565.CDS.56

13. Threonine aldolase (THRAi)
   L-threonine → acetaldehyde + Glycine  (cytosol)
   Genes: g.29565.CDS.4308

14. L-threonine dehydrogenase (THRD), EC 1.1.1.103
   Nicotinamide adenine dinucleotide + L-threonine → L-2-amino-3-oxobutanoic acid + proton + Nicotinamide adenine dinucleotide - reduced  (cytosol)
   Genes: g.29565.CDS.1956

15. L-2-amino-3-oxobutanoate decarboxylation (spontaneous) (AOBUTDs), EC 1.1.1.381
   L-2-amino-3-oxobutanoic acid + proton → ammonioacetone + carbon dioxide  (cytosol)

16. L-Threonine Deaminase (THRD_L), EC 4.3.1.19
   L-threonine → 2-Oxobutanoate + Ammonium  (cytosol)
   Genes: g.29565.CDS.3128 or g.29565.CDS.4803